iDT1294Photo (wasd-2025/PNSB): Lipids
Organism: an organism or community that the file does not name
4 reactions and 2 genes.
The model file names no subsystems; reactions are grouped by the subsystem or pathway that their identifiers have in BiGG, VMH, KEGG or MetaCyc, so a group may be only a fragment of its pathway.

1. Acetyl CoA C acyltransferase  decanoyl CoA (ACACT5r_1), EC 2.3.1.16
   Acetyl-CoA + Decanoyl CoA <=> CoA + 3-Oxododecanoyl-CoA  (unknown)
   Genes: RPE_RS19135

2. Acyl CoA dehydrogenase  2 methylbutnoyl CoA (ACOAD20), EC 1.3.99.2
   O2 + 2 2-Methylbutanoyl-CoA => 2 H2O + 2 Trans-2-Methylbut-2-enoyl-CoA  (unknown)
   Genes: RPE_RS11970

3. Acyl CoA dehydrogenase  decanoyl CoA (ACOAD4_1), EC 1.1.1, 1.3.99.3
   NAD+ + Decanoyl CoA <=> NADH + H+ + Trans-Dec-2-enoyl-CoA  (unknown)
   Genes: RPE_RS11970

4. Acyl CoA dehydrogenase  dodecanoyl CoA (ACOAD5_1)
   NAD+ + Dodecanoyl CoA n C120CoA <=> NADH + H+ + Trans Dodec 2 enoyl CoA  (unknown)
   Genes: RPE_RS11970

Genes: RPE_RS19135, RPE_RS11970